Organism: Escherichia coli O6:H1 (strain CFT073 / ATCC 700928 / UPEC)
Category: Metabolite Pathway / Metabolic
Propagated by homology from SMP0641468

Summary:
Phospholipids are membrane components in E. coli. The major phospholipids of E. coli are phosphatidylethanolamine, phosphatidylglycerol, and cardiolipin. All phospholipids contain sn-glycerol-3-phosphate esterified with fatty acids at the sn-1 and sn-2 positions. The reaction starts from a glycerone phosphate (dihydroxyacetone phosphate) produced in glycolysis. The glycerone phosphate is transformed into an sn-glycerol 3-phosphate (glycerol 3 phosphate) by NADPH-driven glycerol-3-phosphate dehydrogenase. sn-Glycerol 3-phosphate is transformed to a 1-acyl-sn-glycerol 3-phosphate (lysophosphatidic acid). This can be achieved by an sn-glycerol-3-phosphate acyltransferase that interacts either with a long-chain acyl-CoA or with an acyl-[acp]. The 1-acyl-sn-glycerol 3-phosphate is transformed into a 1,2-diacyl-sn-glycerol 3-phosphate (phosphatidic acid) through a 1-acylglycerol-3-phosphate O-acyltransferase. This compound is then converted into a CPD-diacylglycerol through a CTP phosphatidate cytididyltransferase. CPD-diacylglycerol can be transformed either into an L-1-phosphatidylserine or an L-1-phosphatidylglycerol-phosphate through a phosphatidylserine synthase or a phosphatidylglycerophosphate synthase, respectively. The L-1-phosphatidylserine transforms into L-1-phosphatidylethanolamine through a phosphatidylserine decarboxylase. On the other hand, L-1-phosphatidylglycerol-phosphate gets transformed into an L-1-phosphatidyl-glycerol through a phosphatidylglycerophosphatase. These 2 products combine to produce a cardiolipin and an ethanolamine. The L-1 phosphatidyl-glycerol can also interact with cardiolipin synthase resulting in a glycerol and a cardiolipin.

References:
PMID 8041620, PMID 9278503, PMID 16738553, PMID 10074094, PMID 6251087, PMID 6997313, PMID 1557036, PMID 2995358, PMID 2002065, PMID 9205837, PMID 3042771, PMID 7610040, PMID 2846511, PMID 8940025, PMID 9097039, PMID 2846510, PMID 8905232

Pathway: Cardiolipin Biosynthesis CL(16:1(9Z)/16:1(9Z)/14:0/16:1(9Z)) (SMP0672226)